One subsystem of SR_RA_Cellulose (itsamit/BovineGut), a genome-scale metabolic model of an organism or community that the file does not name: 7 reactions and 10 genes.
The model file names no subsystems; reactions are grouped by the subsystem or pathway that their identifiers have in BiGG, VMH, KEGG or MetaCyc, so a group may be only a fragment of its pathway.

- L-Cysteate + H+ ⇌ CO2 + Taurine in the c0sr. 3 Sulfo L alanine carboxy lyase taurine forming (EC 4.1.1.-, 4.1.1.15, 4.1.1.29), encoded by fig|6666666.1104745.peg.694 or fig|6666666.1104745.peg.1553.
- 2-Oxoglutarate + Taurine ⇌ Sulfoacetaldehyde + L-Glutamate in the c0sr. Taurine:2-oxoglutarate aminotransferase (EC 2.6.1.55), encoded by fig|6666666.1104745.peg.1816.
- L-Cysteate + H+ ⇌ CO2 + Taurine in the c0ra. 3 Sulfo L alanine carboxy lyase taurine forming (EC 4.1.1.-, 4.1.1.15, 4.1.1.29), encoded by fig|6666666.1104744.peg.2994 or fig|6666666.1104744.peg.1341.
- L-Arginine + Taurine ⇌ Taurocyamine + Ornithine in the c0ra. L-arginine:taurine amidinotransferase (EC 2.1.4.1), encoded by fig|6666666.1104744.peg.1749.
- 2-Oxoglutarate + Taurine ⇌ Sulfoacetaldehyde + L-Glutamate in the c0ra. Taurine:2-oxoglutarate aminotransferase (EC 2.6.1.55), encoded by fig|6666666.1104744.peg.462 or fig|6666666.1104744.peg.461.
- ATP + Acetate ⇌ Acetylphosphate + ADP in the c0ra. ATP:acetate phosphotransferase (EC 2.7.2.1, 2.7.2.15), encoded by fig|6666666.1104744.peg.1799.
- Phosphate + Acetyl-CoA ⇌ CoA + Acetylphosphate in the c0ra. acetyl CoA phosphate acetyltransferase (EC 2.3.1.8), encoded by fig|6666666.1104744.peg.299.

Genes: fig|6666666.1104745.peg.694, fig|6666666.1104745.peg.1553, fig|6666666.1104745.peg.1816, fig|6666666.1104744.peg.2994, fig|6666666.1104744.peg.1341, fig|6666666.1104744.peg.1799, fig|6666666.1104744.peg.1749, fig|6666666.1104744.peg.299, fig|6666666.1104744.peg.462, fig|6666666.1104744.peg.461

Subsystem: Taurine and hypotaurine metabolism